Cardiolipin Biosynthesis CL(a-13:0/a-13:0/i-16:0/i-14:0) (SMP0043831, PW044735)

Organism: Homo sapiens
Category: Disease

Steps:
1. NADH + Dihydroxyacetone phosphate + Hydrogen Ion => NAD + Glycerol 3-phosphate; catalyst: Glycerol-3-phosphate dehydrogenase [NAD(+)], cytoplasmic (GPD1)
2. Anteisotridecanoyl-CoA + Glycerol 3-phosphate => Coenzyme A + LPA(a-13:0/0:0); catalyst: Glycerol-3-phosphate acyltransferase 1, mitochondrial (GPAM)
3. Anteisotridecanoyl-CoA + LPA(a-13:0/0:0) => Coenzyme A + PA(a-13:0/a-13:0); catalyst: 1-acyl-sn-glycerol-3-phosphate acyltransferase epsilon (AGPAT5)
4. Cytidine triphosphate + PA(a-13:0/a-13:0) => CDP-DG(a-13:0/a-13:0) + Pyrophosphate; catalyst: Phosphatidate cytidylyltransferase 2 (CDS2); EC 2.7.7.41
5. CDP-DG(a-13:0/a-13:0) + Glycerol 3-phosphate => Cytidine monophosphate + PGP(a-13:0/a-13:0); catalyst: CDP-diacylglycerol--glycerol-3-phosphate 3-phosphatidyltransferase, mitochondrial (PGS1); EC 2.7.8.5
6. Water + PGP(a-13:0/a-13:0) => Phosphate + PG(a-13:0/a-13:0); catalyst: Phosphatidylglycerophosphatase and protein-tyrosine phosphatase 1 (PTPMT1)
7. CDP-DG(i-16:0/i-14:0) + PG(a-13:0/a-13:0) => CL(a-13:0/a-13:0/i-16:0/i-14:0) + Cytidine monophosphate; catalyst: Cardiolipin synthase (CRLS1)

Linked pathways:
Glycolysis via Dihydroxyacetone phosphate

Proteins:
Phosphatidate cytidylyltransferase 2 (CDS2, O95674); Cardiolipin synthase (CRLS1, Q9UJA2); CDP-diacylglycerol--glycerol-3-phosphate 3-phosphatidyltransferase, mitochondrial (PGS1, Q32NB8); Glycerol-3-phosphate acyltransferase 1, mitochondrial (GPAM, Q9HCL2); Glycerol-3-phosphate dehydrogenase [NAD(+)], cytoplasmic (GPD1, P21695); Phosphatidylglycerophosphatase and protein-tyrosine phosphatase 1 (PTPMT1, Q8WUK0); 1-acyl-sn-glycerol-3-phosphate acyltransferase epsilon (AGPAT5, Q9NUQ2)

Metabolites:
Anteisotridecanoyl-CoA; CDP-DG(a-13:0/a-13:0); CDP-DG(i-16:0/i-14:0); CL(a-13:0/a-13:0/i-16:0/i-14:0); Coenzyme A; Cytidine monophosphate; Cytidine triphosphate; Dihydroxyacetone phosphate; Glycerol 3-phosphate; Hydrogen Ion; LPA(a-13:0/0:0); NAD; NADH; PA(a-13:0/a-13:0); PG(a-13:0/a-13:0); PGP(a-13:0/a-13:0); Phosphate; Pyrophosphate; Water

Summary:
Cardiolipin (CL) is an important component of the inner mitochondrial membrane where it constitutes about 20% of the total lipid composition. It is essential for the optimal function of numerous enzymes that are involved in mitochondrial energy metabolism. (Wikipedia) Cardiolipin biosynthesis occurs mainly in the mitochondria, but there also exists an alternative synthesis route for CDP-diacylglycerol that takes place in the endoplasmic reticulum. This second route may supplement this pathway. All membrane-localized enzymes are coloured dark green in the image. First, dihydroxyacetone phosphate (or glycerone phosphate) from glycolysis is used by the cytosolic enzyme glycerol-3-phosphate dehydrogenase [NAD(+)] to synthesize sn-glycerol 3-phosphate. Second, the mitochondrial outer membrane enzyme glycerol-3-phosphate acyltransferase esterifies an acyl-group to the sn-1 position of sn-glycerol 3-phosphate to form 1-acyl-sn-glycerol 3-phosphate (lysophosphatidic acid or LPA). Third, the enzyme 1-acyl-sn-glycerol-3-phosphate acyltransferase converts LPA into phosphatidic acid (PA or 1,2-diacyl-sn-glycerol 3-phosphate) by esterifying an acyl-group to the sn-2 position of the glycerol backbone. PA is then transferred to the inner mitochondrial membrane to continue cardiolipin synthesis. Fourth, magnesium-dependent phosphatidate cytidylyltransferase catalyzes the conversion of PA into CDP-diacylglycerol. Fifth, CDP-diacylglycerol--glycerol-3-phosphate 3-phosphatidyltransferase synthesizes phosphatidylglycerophosphate (PGP). Sixth, phosphatidylglycerophosphatase and protein-tyrosine phosphatase dephosphorylates PGP to form phosphatidylglycerol (PG). Last, cardiolipin synthase catalyzes the synthesis of cardiolipin by transferring a phosphatidyl group from a second CDP-diacylglycerol to PG. It requires a divalent metal cation cofactor. Newly synthesized cardiolipins undergo remodeling, a process carried out by the enzyme tafazzin. A mutated tafazzin gene disrupts this post-synthetic remodeling and causes Barth syndrome (BTHS), an X-linked human disease (PMID: 16973164). BTHS patients seem to lack acyl specificity and consequently, many potential cardiolipin species can exist (PMID: 16226238).

References:
PMID 16678169, PMID 21173190, PMID 22409430, PMID 18238778, PMID 16460752, PMID 24549054, PMID 7772607, PMID 14702039, PMID 17974005